Nucleotide excision repair - Salmonella enterica subsp. enterica serovar Heidelberg CFSAN002069
KEGG pathway senh03420
Organism: Salmonella enterica subsp. enterica serovar Heidelberg CFSAN002069 (Prokaryotes > Bacteria > Enterobacteria > Salmonella)
Derived from the reference map by orthology, which does not show that the pathway is active here.
Only part of this genome's gene assignments is listed here.
Class: Genetic Information Processing > Replication and repair

Genes
* CFSAN002069_13340: DNA ligase [K01972; EC 6.5.1.2]
* ligA (CFSAN002069_19625): NAD-dependent DNA ligase LigA [K01972; EC 6.5.1.2]
* CFSAN002069_12065: DNA polymerase I [K02335; EC 2.7.7.7]
* uvrD (CFSAN002069_12305): DNA-dependent helicase [K03657; EC 5.6.2.4]
* CFSAN002069_04850: excinuclease ABC subunit B [K03702]
* uvrC (CFSAN002069_22100): excinuclease ABC subunit C [K03703]
* CFSAN002069_02935: transcription-repair coupling factor [K03723; EC 5.6.2.4]
